SRR9220657.asm1 (Gibbons-Lab/2021_microbiome_course_data): Xylan Metabolism
Organism: an organism or community that the file does not name
4 reactions and 1 gene.
The model file names no subsystems; reactions are grouped by the subsystem or pathway that their identifiers have in BiGG, VMH, KEGG or MetaCyc, so a group may be only a fragment of its pathway.

1. Alpha-glucuronidase, de-branching xylan (GLCURS1)
   H2O + Xylan (4 backbone units, 1 glcur side chain) ⇌ D-Glucuronate + Xylotetraose  (cytosol)

2. Exo-xylosidase (XYLOS1)
   3 H2O + Xylotetraose ⇌ 4 D-Xylose  (cytosol)
   Genes: k141_106_118

3. Exo-xylosidase (XYLOS2)
   2 H2O + Xylotriose ⇌ 3 D-Xylose  (cytosol)
   Genes: k141_106_118

4. Exo-xylosidase (XYLOS3)
   H2O + Xylobiose ⇌ 2 D-Xylose  (cytosol)
   Genes: k141_106_118